Valine, leucine and isoleucine degradation in an organism or community that the file does not name
Subsystem of gapfilled_cpd00028_c0 (C-CoMP-STC/GEM-mit1002), a genome-scale metabolic model of an organism or community that the file does not name. It holds 23 reactions and 19 genes.
The model file names no subsystems; reactions are grouped by the subsystem or pathway that their identifiers have in BiGG, VMH, KEGG or MetaCyc, so a group may be only a fragment of its pathway.

1. (2S,3S)-3-hydroxy-2-methylbutanoyl-CoA:NAD+ oxidoreductase (rxn02933_c0), EC 1.1.1.178, 1.1.1.35
   NAD + 2-methyl-3-hydroxy-butyryl-CoA <=> NADH + H+ + 2-Methylacetoacetyl-CoA  (cytosol)
   Genes: 1681 or 1248 or 555

2. acetyl-CoA:propanoyl-CoA 2-C-acetyltransferase (rxn00676_c0), EC 2.3.1.16, 2.3.1.9
   Acetyl-CoA + Propionyl-CoA <=> CoA + 2-Methylacetoacetyl-CoA  (cytosol)
   Genes: 1682 or 554 or 1247

3. 2-methylpropanoyl-CoA:enzyme N6-(dihydrolipoyl)lysine S-(2-methylpropanoyl)transferase (rxn01925_c0), EC 2.3.1.168
   Dihydrolipoamide + Isobutyryl-CoA <=> CoA + S-(2-Methylpropionyl)-dihydrolipoamide  (cytosol)
   Genes: 1935

4. rxn07431 (rxn07431_c0), EC 1.2.4.4
   Lipoamide + 2-Methyl-1-hydroxypropyl-TPP <=> TPP + S-(2-Methylpropionyl)-dihydrolipoamide  (cytosol)
   Genes: 1934 and 1933

5. rxn07434 (rxn07434_c0), EC 1.2.4.4
   TPP + H+ + 3MOP => CO2 + 2-Methyl-1-hydroxybutyl-TPP  (cytosol)
   Genes: 1934 and 1933

6. rxn07435 (rxn07435_c0), EC 1.2.4.4
   Lipoamide + 2-Methyl-1-hydroxybutyl-TPP <=> TPP + S-(2-Methylbutanoyl)-dihydrolipoamide-E  (cytosol)
   Genes: 1934 and 1933

7. rxn07433 (rxn07433_c0), EC 1.2.4.4
   Lipoamide + 3-Methyl-1-hydroxybutyl-TPP <=> TPP + S-(3-Methylbutanoyl)-dihydrolipoamide-E  (cytosol)
   Genes: 1934 and 1933

8. rxn07430 (rxn07430_c0), EC 1.2.4.4
   TPP + H+ + 3-Methyl-2-oxobutanoate => CO2 + 2-Methyl-1-hydroxypropyl-TPP  (cytosol)
   Genes: 1934 and 1933

9. rxn07432 (rxn07432_c0), EC 1.2.4.4
   TPP + H+ + 4MOP => CO2 + 3-Methyl-1-hydroxybutyl-TPP  (cytosol)
   Genes: 1934 and 1933

10. 3-methylbutanoyl-CoA:enzyme N6-(dihydrolipoyl)lysine S-(3-methylbutanoyl)transferase (rxn06586_c0), EC 2.3.1.168
   Dihydrolipoamide + Isovaleryl-CoA <=> CoA + S-(3-Methylbutanoyl)-dihydrolipoamide-E  (cytosol)
   Genes: 1935

11. (S)-2-methylbutanoyl-CoA:enzyme N6-(dihydrolipoyl)lysine S-(2-methylbutanoyl)transferase (rxn06335_c0), EC 2.3.1.168
   Dihydrolipoamide + 2-Methylbutyryl-CoA <=> CoA + S-(2-Methylbutanoyl)-dihydrolipoamide-E  (cytosol)
   Genes: 1935

12. (S)-3-Hydroxy-3-methylglutaryl-CoA hydro-lyase (trans-3-methylglutaconyl-CoA-forming) (rxn01504_c0), EC 4.2.1.18
   HMG-CoA <=> H2O + 3-Methylglutaconyl-CoA  (cytosol)
   Genes: 1603

13. L-Isoleucine:2-oxoglutarate aminotransferase (rxn01575_c0), EC 2.6.1.42
   2-Oxoglutarate + L-Isoleucine <=> L-Glutamate + 3MOP  (cytosol)
   Genes: 359

14. L-Valine:2-oxoglutarate aminotransferase (rxn00903_c0), EC 2.6.1.42, 2.6.1.6
   2-Oxoglutarate + L-Valine <=> L-Glutamate + 3-Methyl-2-oxobutanoate  (cytosol)
   Genes: 359

15. L-Leucine:2-oxoglutarate aminotransferase (rxn00806_c0), EC 2.6.1.42, 2.6.1.6, 2.6.1.67
   2-Oxoglutarate + L-Leucine <=> L-Glutamate + 4MOP  (cytosol)
   Genes: 359

16. L-leucine:NAD+ oxidoreductase(deaminating) (rxn00804_c0), EC 1.4.1.9
   H2O + NAD + L-Leucine <=> NADH + NH3 + H+ + 4MOP  (cytosol)
   Genes: 1120

17. L-Valine:NAD+ oxidoreductase(deaminating) (rxn01045_c0), EC 1.4.1.-, 1.4.1.23, 1.4.1.9
   H2O + NAD + L-Valine <=> NADH + NH3 + H+ + 3-Methyl-2-oxobutanoate  (cytosol)
   Genes: 1120

18. (S)-3-Hydroxyisobutyryl-CoA hydro-lyase (rxn02949_c0), EC 4.2.1.17
   H2O + Methacrylyl-CoA <=> (S)-3-Hydroxyisobutyryl-CoA  (cytosol)
   Genes: 1273 or 555 or 2174 or 1681 or 1248 or 2481

19. (S)-3-Hydroxyisobutyryl-CoA hydrolase (rxn03433_c0), EC 3.1.2.4
   H2O + (S)-3-Hydroxyisobutyryl-CoA => CoA + H+ + 3-Hydroxyisobutyrate  (cytosol)
   Genes: 1900

20. (2S,3S)-3-Hydroxy-2-methylbutanoyl-CoA hydro-liase (rxn02934_c0), EC 4.2.1.17
   2-methyl-3-hydroxy-butyryl-CoA <=> H2O + Tiglyl-CoA  (cytosol)
   Genes: 1273 or 555 or 2174 or 1681 or 1248 or 2481

21. 3-Methylbutanoyl-CoA:(acceptor) 2,3-oxidoreductase (rxn02866_c0), EC 1.3.8.4, 1.3.99.10, 1.3.99.3
   FADH2 + Dimethylacryloyl-CoA => FAD + H+ + Isovaleryl-CoA  (cytosol)
   Genes: 1605

22. 3-Methylcrotonoyl-CoA:carbon-dioxide ligase (ADP-forming) (rxn02889_c0), EC 6.4.1.4
   ATP + H2CO3 + Dimethylacryloyl-CoA => ADP + Phosphate + H+ + 3-Methylglutaconyl-CoA  (cytosol)
   Genes: 1604 or 1602

23. Propanoyl-CoA:carbon-dioxide ligase (ADP-forming) (rxn01355_c0), EC 6.4.1.3
   ATP + Propionyl-CoA + H2CO3 => ADP + Phosphate + H+ + D-methylmalonyl-CoA  (cytosol)

Genes: 1934, 1933, 1900, 1681, 1248, 555, 1935, 1603, 359, 1120, 1273, 2174, 2481, 1605, 1604, 1602, 1682, 554, 1247